filtered-Reactions.tbl (DriesClose/Validation-PaRMMoSaHN): alpha-tomatine degradation
Organism: an organism or community that the file does not name
15 reactions and 4 genes.

1. cellobiose glucohydrolase, EC 3.2.1.21
   H2O + CELB => 2 beta-D-Glucose  (cytosol)
   Genes: OCPOBL_15710 or OCPOBL_19785 or OCPOBL_20655 or OCPOBL_24175

2. cellobiose glucohydrolase, EC 3.2.1.21
   H2O + CELB => 2 D-Glucose  (cytosol)
   Genes: OCPOBL_15710 or OCPOBL_19785 or OCPOBL_20655 or OCPOBL_24175

3. beta-glucosidase (methyl-alpha-D-glucoside), EC 3.2.1.21
   H2O + alpha-Methyl-D-glucoside <=> D-Glucose + Methanol  (cytosol)
   Genes: OCPOBL_15710 or OCPOBL_19785 or OCPOBL_20655 or OCPOBL_24175

4. beta-glucosidase, EC 3.2.1.21
   H2O + beta-Methylglucoside <=> D-Glucose + Methanol  (cytosol)
   Genes: OCPOBL_15710 or OCPOBL_19785 or OCPOBL_20655 or OCPOBL_24175

5. beta-D-Glucosyl-2-coumarinate glucohydrolase, EC 3.2.1.21
   H2O + beta-D-Glucosyl-2-coumarinate => D-Glucose + 2-Coumarinate  (cytosol)
   Genes: OCPOBL_15710 or OCPOBL_19785 or OCPOBL_20655 or OCPOBL_24175

6. D-Glucoside glucohydrolase, EC 3.2.1.21
   H2O + D-Glucoside => D-Glucose + ROH  (cytosol)
   Genes: OCPOBL_15710 or OCPOBL_19785 or OCPOBL_20655 or OCPOBL_24175

7. Cyanoglycoside glucohydrolase, EC 3.2.1.21
   H2O + Cyanoglycoside => D-Glucose + Cyanohydrin  (cytosol)
   Genes: OCPOBL_15710 or OCPOBL_19785 or OCPOBL_20655 or OCPOBL_24175
   KEGG R04949; MetaNetX MNXR109242

8. cellobiose glucohydrolase, EC 3.2.1.21
   H2O + beta-Cellobiose => 2 beta-D-Glucose  (cytosol)
   Genes: OCPOBL_15710 or OCPOBL_19785 or OCPOBL_20655 or OCPOBL_24175

9. cellobiose glucohydrolase, EC 3.2.1.21
   H2O + alpha-Cellobiose => 2 ALPHA-D-GLUCOSE  (cytosol)
   Genes: OCPOBL_15710 or OCPOBL_19785 or OCPOBL_20655 or OCPOBL_24175

10. Cyanoglycoside glucohydrolase, EC 3.2.1.21
   H2O + Cyanoglycoside => beta-D-Glucose + Cyanohydrin  (cytosol)
   Genes: OCPOBL_15710 or OCPOBL_19785 or OCPOBL_20655 or OCPOBL_24175

11. Cyanoglycoside glucohydrolase, EC 3.2.1.21
   H2O + Cyanoglycoside => Cyanohydrin + ALPHA-D-GLUCOSE  (cytosol)
   Genes: OCPOBL_15710 or OCPOBL_19785 or OCPOBL_20655 or OCPOBL_24175

12. beta-D-Glucosyl-2-coumarinate glucohydrolase, EC 3.2.1.21
   H2O + beta-D-Glucosyl-2-coumarinate => beta-D-Glucose + 2-Coumarinate  (cytosol)
   Genes: OCPOBL_15710 or OCPOBL_19785 or OCPOBL_20655 or OCPOBL_24175

13. beta-D-Glucosyl-2-coumarinate glucohydrolase, EC 3.2.1.21
   H2O + beta-D-Glucosyl-2-coumarinate => 2-Coumarinate + ALPHA-D-GLUCOSE  (cytosol)
   Genes: OCPOBL_15710 or OCPOBL_19785 or OCPOBL_20655 or OCPOBL_24175

14. 1,4-beta-D-Glucan glucohydrolase, EC 3.2.1.21
   H2O + Cellulose => beta-D-Glucose  (cytosol)
   Genes: OCPOBL_15710 or OCPOBL_19785 or OCPOBL_20655 or OCPOBL_24175

15. Extracellular cellulose degradation, EC 3.2.1.21
   499 H2O + Cellulose-e0 => 500 D-Glucose  (extracellular space)
   Genes: OCPOBL_15710 or OCPOBL_19785 or OCPOBL_20655 or OCPOBL_24175